Lactobacillus plantarum strain RI-514 (Tjmoutinho/Lactobacillus): genome-scale metabolic model of Lactiplantibacillus plantarum
File 1590.383.xml in the GitHub repository Tjmoutinho/Lactobacillus.

The model has 1128 reactions, 1167 metabolites and 671 genes. Metabolites by compartment: cytosol 1065, extracellular 102.
The model file names no subsystems; reactions are grouped by the subsystem or pathway that their identifiers have in BiGG, VMH, KEGG or MetaCyc, so a group may be only a fragment of its pathway.

Subsystems (reactions, genes):
- Reactions with no subsystem: 287, 247
- Transport: 109, 119
- Exchange and demand reactions: 103, 0
- Purine metabolism: 46, 39
- Pyrimidine metabolism: 43, 40
- Glycolysis / Gluconeogenesis: 22, 43
- Arginine and proline metabolism: 21, 17
- Glycine, serine and threonine metabolism: 21, 28
- Cysteine and methionine metabolism: 18, 18
- Fatty acid biosynthesis: 18, 5
- Porphyrin and chlorophyll metabolism: 17, 4
- Galactose metabolism: 16, 22
- Phenylalanine, tyrosine and tryptophan biosynthesis: 16, 13
- Histidine metabolism: 15, 15
- Amino sugar and nucleotide sugar metabolism: 15, 18
- Pentose phosphate pathway: 15, 21
- Alanine, aspartate and glutamate metabolism: 14, 20
- Pentose and glucuronate interconversions: 12, 18
- Starch and sucrose metabolism: 11, 18
- Pantothenate and CoA biosynthesis: 11, 8
- One carbon pool by folate: 11, 7
- Folate biosynthesis: 10, 8
- Glycerophospholipid metabolism: 10, 10
- Terpenoid backbone biosynthesis: 9, 13
- Pyruvate metabolism: 9, 18
- Fructose and mannose metabolism: 9, 11
- Propanoate metabolism: 8, 13
- Riboflavin metabolism: 8, 6
- Thiamine metabolism: 8, 7
- Nicotinate and nicotinamide metabolism: 8, 9
- Peptidoglycan biosynthesis: 7, 5
- Streptomycin biosynthesis: 7, 8
- Lysine biosynthesis: 7, 4
- Vitamin B6 metabolism: 7, 4
- Glyoxylate and dicarboxylate metabolism: 7, 7
- Naphthalene degradation: 7, 6
- Ubiquinone and other terpenoid-quinone biosynthesis: 7, 8
- Primary bile acid biosynthesis: 6, 5
- Anthocyanin biosynthesis: 6, 1
- Glutathione metabolism: 5, 5
- Sphingolipid metabolism: 5, 4
- beta-Alanine metabolism: 4, 4
- Atrazine degradation: 4, 3
- Steroid biosynthesis: 4, 1
- Retinol metabolism: 4, 6
- Carbon fixation in photosynthetic organisms: 4, 6
- Glycerolipid metabolism: 4, 9
- Methane metabolism: 3, 5
- Phenylalanine metabolism: 3, 4
- Phosphonate and phosphinate metabolism: 3, 3
- Taurine and hypotaurine metabolism: 3, 5
- Geraniol degradation: 3, 1
- Lysine degradation: 3, 2
- Aminobenzoate degradation: 3, 2
- Valine, leucine and isoleucine degradation: 3, 1
- superpathway of chorismate metabolism: 3, 2
- Drug metabolism - cytochrome P450: 3, 5
- Tryptophan metabolism: 3, 2
- D-Glutamine and D-glutamate metabolism: 3, 3
- Limonene and pinene degradation: 2, 1
- Ascorbate and aldarate metabolism: 2, 2
- Inositol phosphate metabolism: 2, 1
- Arachidonic acid metabolism: 2, 1
- Ether lipid metabolism: 2, 1
- Polycyclic aromatic hydrocarbon degradation: 2, 1
- Chloroalkane and chloroalkene degradation: 2, 5
- Fatty Acid Degradation: 2, 5
- D-Alanine metabolism: 2, 2
- Carotenoid biosynthesis: 2, 3
- Glycosphingolipid biosynthesis - ganglio series: 2, 2
- Benzoate degradation: 2, 2
- Zeatin biosynthesis: 2, 1
- Drug metabolism - other enzymes: 2, 2
- Tyrosine metabolism: 2, 10
- Biosynthesis of siderophore group nonribosomal peptides: 1, 1
- S-adenosyl-L-methionine cycle I: 1, 1
- superpathway of purines degradation in plants: 1, 1
- homospermidine biosynthesis: 1, 1
- (aminomethyl)phosphonate degradation: 1, 1
- Tropane, piperidine and pyridine alkaloid biosynthesis: 1, 1
- pyruvate fermentation to opines: 1, 1
- L-proline biosynthesis II (from arginine): 1, 4
- poly(ribitol phosphate) wall teichoic acid biosynthesis I (B. subtilis): 1, 1
- fructan biosynthesis: 1, 2
- glycerol degradation I: 1, 5
- citrate lyase activation: 1, 1
- Clavulanic acid biosynthesis: 1, 2
- Synthesis and degradation of ketone bodies: 1, 1
- Lipoic acid metabolism: 1, 2
- succinoglycan biosynthesis: 1, 3
- Flavone and flavonol biosynthesis: 1, 2
- Butanoate metabolism: 1, 2
- rubber biosynthesis: 1, 1
- Nitrogen metabolism: 1, 1
- sophoraflavanone G biosynthesis: 1, 1
- galactitol degradation: 1, 1
- glycerol degradation V: 1, 4
- heterolactic fermentation: 1, 2
- ATP biosynthesis: 1, 4
- Citrate cycle (TCA cycle): 1, 1
- Lipopolysaccharide biosynthesis: 1, 1
- superpathway of methylglyoxal degradation: 1, 2
- aerobic respiration I (cytochrome c): 1, 1
- dibenzothiophene desulfurization: 1, 4
- lactose degradation II: 1, 1
- Cyanoamino acid metabolism: 1, 1
- ophiobolin F biosynthesis: 1, 3
- Metabolism of xenobiotics by cytochrome P450: 1, 5
- L-methionine salvage from L-homocysteine: 1, 1
- vicianin bioactivation: 1, 2
- L-lysine biosynthesis V: 1, 1
- Sesquiterpenoid and triterpenoid biosynthesis: 1, 1
- Styrene degradation: 1, 1
- C5-Branched dibasic acid metabolism: 1, 1
- sedoheptulose bisphosphate bypass: 1, 3
- pentose phosphate pathway (oxidative branch) I: 1, 1
- superpathway of pentose and pentitol degradation: 1, 1
- enterobacterial common antigen biosynthesis: 1, 0
- L-leucine degradation I: 1, 0
- L-isoleucine degradation I: 1, 0
- superpathway of ergosterol biosynthesis I: 1, 0

Biomass reaction GramPositiveBiomass auto biomass: 41.2914 ATP + 0.00793966 NAD + 0.00793966 NADP + 0.00793966 CoA + 0.00793966 FAD + 0.00793966 Pyridoxal phosphate + 0.00793966 S-Adenosyl-L-methionine + 0.261005 L-Glutamate + 0.00793966 Heme + 0.00793966 Mn2+ + 0.409331 Glycine + 0.00793966 Zn2+ + 0.267561 L-Alanine + 0.0424026 GTP + 0.323695 L-Lysine + 0.148326 L-Aspartate + 0.00793966 GSH + 0.00793966 Sulfate + 0.193398 L-Arginine + 0.0261242 CTP + 0.261005 L-Glutamine + 0.216753 L-Serine + 0.00793966 TPP + 0.00793966 Cu2+ + 0.113498 L-Methionine + 0.0282247 UTP + 0.00793966 Ca2+ + 0.0544956 L-Tryptophan + 0.176189 L-Phenylalanine + 41.257 H+ + 0.11104 L-Tyrosine + 0.056954 L-Cysteine + 0.00793966 Tetrahydrofolate + 0.00793966 Cl- + 0.34746 L-Leucine + 0.0149129 dATP + 0.00793966 Putrescine + 0.0819482 L-Histidine + 0.161028 L-Proline + 0.148326 L-Asparagine + 0.00793966 Co2+ + 0.307716 L-Valine + 0.186842 L-Threonine + 0.00793966 Calomide + 0.00793966 10-Formyltetrahydrofolate + 0.00793966 K+ + 0.00793966 Riboflavin + 0.011962 dGTP + 0.00793966 Mg + 0.00793966 Spermidine + 0.270429 L-Isoleucine + 0.00793966 5-Methyltetrahydrofolate + 0.011962 dCTP + 0.0149129 TTP + 0.00793966 Siroheme + 0.00180606 Bactoprenyl diphosphate + 0.00793966 Fe2+ + 0.00793966 fe3 + 0.00180606 tcam + 0.00793966 ACP + 0.00793966 2-Demethylmenaquinone 8 + 0.00793966 Menaquinone 8 + 0.00858713 phosphatidylethanolamine dioctadecanoyl + 0.00858713 Phosphatidylglycerol dioctadecanoyl + 0.00793966 Ubiquinone-8 + 0.00180606 Peptidoglycan polymer (n subunits) + 0.00180606 glycerol teichoic acid (n=45), linked, unsubstituted + 0.00180606 glycerol teichoic acid (n=45), linked, D-ala substituted + 0.00180606 glycerol teichoic acid (n=45), linked, glucose substituted + 0.00858713 Diisoheptadecanoylphosphatidylethanolamine + 0.00858713 Dianteisoheptadecanoylphosphatidylethanolamine + 0.00858713 Diisoheptadecanoylphosphatidylglycerol + 0.00858713 Dianteisoheptadecanoylphosphatidylglycerol + 0.00180606 Stearoyllipoteichoic acid (n=24), linked, unsubstituted + 0.00180606 Isoheptadecanoyllipoteichoic acid (n=24), linked, unsubstituted + 0.00180606 Anteisoheptadecanoyllipoteichoic acid (n=24), linked, unsubstituted + 0.00180606 Stearoyllipoteichoic acid (n=24), linked, glucose substituted + 0.00180606 Isoheptadecanoyllipoteichoic acid (n=24), linked, glucose substituted + 0.00180606 Anteisoheptadecanoyllipoteichoic acid (n=24), linked, glucose substituted + 0.00180606 Stearoyllipoteichoic acid (n=24), linked, N-acetyl-D-glucosamine + 0.00180606 Isoheptadecanoyllipoteichoic acid (n=24), linked, N-acetyl-D-glucosamine + 0.00180606 Anteisoheptadecanoyllipoteichoic acid (n=24), linked, N-acetyl-D-glucosamine + 0.00180606 Stearoyllipoteichoic acid (n=24), linked, D-alanine substituted + 0.00180606 Isoheptadecanoyllipoteichoic acid (n=24), linked, D-alanine substituted + 0.00180606 Anteisoheptadecanoyllipoteichoic acid (n=24), linked, D-alanine substituted + 0.00858713 Stearoylcardiolipin (B. subtilis) + 0.00858713 Isoheptadecanoylcardiolipin (B. subtilis) + 0.00858713 Anteisoheptadecanoylcardiolipin (B. subtilis) + Protein biosynthesis + DNA replication + RNA transcription => 45.354 H2O + 41.257 ADP + 41.2491 Phosphate + 0.184896 PPi + 0.00793966 Dimethylbenzimidazole + 0.00793966 Cobinamide + Biomass + 0.00793966 apo-ACP + 0.00722423 Peptidoglycan polymer (n-1 subunits)